One subsystem of bsubtilis (hollowjellyfish0405/GEM-Analysis-gapseq-AlphaGEM-Zebrafish), a genome-scale metabolic model of an organism or community that the file does not name: 27 reactions and 5 genes.

1. Glycerol:NAD+ oxidoreductase, EC 1.1.1.21, 1.1.1.139
   NAD + Glycerol ⇌ H+ + NADH + D-Glyceraldehyde  (cytosol)
   Genes: sp_C0SPA5_C0SPA5 or sp_O32210_O32210 or sp_O34678_O34678 or sp_P71017_P71017

2. Glycerol:NADP+ oxidoreductase, EC 1.1.1.2
   NADP + Glycerol ⇌ H+ + NADPH + D-Glyceraldehyde  (cytosol)
   Genes: sp_C0SPA5_C0SPA5 or sp_O32210_O32210 or sp_O34678_O34678

3. Xylitol:NADP+ oxidoreductase, EC 1.1.1.21, 1.1.1.139
   NADP + Xylitol ⇌ H+ + NADPH + Xylose  (cytosol)
   Genes: sp_O32210_O32210 or sp_O34678_O34678

4. ATP:D-ribulose 5-phosphotransferase, EC 2.7.1.16
   ATP + D-Ribulose → H+ + ADP + D-Ribulose5-phosphate  (cytosol)
   Genes: sp_P94524_P94524

5. L-Arabitol:NAD+ 1-oxidoreductase, EC 1.1.1.21, 1.1.1.139
   NAD + L-Lyxitol ⇌ H+ + NADH + L-Arabinose  (cytosol)
   Genes: sp_O32210_O32210 or sp_O34678_O34678

6. L-Arabitol:NADP+ 1-oxidoreductase, EC 1.1.1.21, 1.1.1.139
   NADP + L-Lyxitol ⇌ H+ + NADPH + L-Arabinose  (cytosol)
   Genes: sp_O32210_O32210 or sp_O34678_O34678

7. D-Glucitol:NADP+ 1-oxidoreductase, EC 1.1.1.21, 1.1.1.139
   NADP + Sorbitol ⇌ H+ + D-Glucose + NADPH  (cytosol)
   Genes: sp_O32210_O32210 or sp_O34678_O34678

8. Propane-1,2-diol:NAD+ 1-oxidoreductase, EC 1.1.1.55
   NADP + 1,2-Propanediol ⇌ H+ + NADPH + Lactaldehyde  (cytosol)
   Genes: sp_C0SPA5_C0SPA5 or sp_O32210_O32210 or sp_O34678_O34678

9. Lactaldehyde:NAD+ 1-oxidoreductase, EC 1.1.1.21, 1.1.1.139
   NAD + Lactaldehyde ⇌ H+ + NADH + 2-Oxopropanal  (cytosol)
   Genes: sp_O32210_O32210 or sp_O34678_O34678

10. (R)-Lactaldehyde:NAD+ oxidoreductase, EC 1.1.1.78
   NAD + D-Lactaldehyde ⇌ H+ + NADH + 2-Oxopropanal  (cytosol)
   Genes: sp_O32210_O32210 or sp_O34678_O34678

11. Lactaldehyde:NAD+ 1-oxidoreductase, EC 1.1.1.21, 1.1.1.139
   NAD + L-Lactaldehyde ⇌ H+ + NADH + 2-Oxopropanal  (cytosol)
   Genes: sp_O32210_O32210 or sp_O34678_O34678

12. Alditol:NAD+ 1-oxidoreductase, EC 1.1.1.21, 1.1.1.139
   NAD + Alditol ⇌ H+ + NADH + Aldose  (cytosol)
   Genes: sp_O32210_O32210 or sp_O34678_O34678

13. Alditol:NADP+ 1-oxidoreductase, EC 1.1.1.21, 1.1.1.139
   NADP + Alditol ⇌ H+ + NADPH + Aldose  (cytosol)
   Genes: sp_O32210_O32210 or sp_O34678_O34678

14. galactitol:NAD+ 1-oxidoreductase, EC 1.1.1.21, 1.1.1.139
   H+ + NADH + Galactose ⇌ NAD + Dulcose  (cytosol)
   Genes: sp_O32210_O32210 or sp_O34678_O34678

15. galactitol:NADP+ 1-oxidoreductase, EC 1.1.1.21, 1.1.1.139
   H+ + NADPH + Galactose ⇌ NADP + Dulcose  (cytosol)
   Genes: sp_O32210_O32210 or sp_O34678_O34678

16. galactitol:NAD+ 1-oxidoreductase, EC 1.1.1.21, 1.1.1.139
   H+ + NADH + beta D-Galactose ⇌ NAD + Dulcose  (cytosol)
   Genes: sp_O32210_O32210 or sp_O34678_O34678

17. galactitol:NAD+ 1-oxidoreductase, EC 1.1.1.21, 1.1.1.139
   H+ + NADH + alpha-D-Galactose ⇌ NAD + Dulcose  (cytosol)
   Genes: sp_O32210_O32210 or sp_O34678_O34678

18. galactitol:NADP+ 1-oxidoreductase, EC 1.1.1.21, 1.1.1.139
   H+ + NADPH + beta D-Galactose ⇌ NADP + Dulcose  (cytosol)
   Genes: sp_O32210_O32210 or sp_O34678_O34678

19. galactitol:NADP+ 1-oxidoreductase, EC 1.1.1.21, 1.1.1.139
   H+ + NADPH + alpha-D-Galactose ⇌ NADP + Dulcose  (cytosol)
   Genes: sp_O32210_O32210 or sp_O34678_O34678

20. xylitol:NADP+ oxidoreductase, EC 1.1.1.21, 1.1.1.139
   NADP + Xylitol ⇌ H+ + NADPH + alpha-D-Xylose  (cytosol)
   Genes: sp_O32210_O32210 or sp_O34678_O34678

21. xylitol:NADP+ oxidoreductase, EC 1.1.1.21, 1.1.1.139
   NADP + Xylitol ⇌ H+ + NADPH + beta-D-Xylose  (cytosol)
   Genes: sp_O32210_O32210 or sp_O34678_O34678

22. L-Arabitol:NAD+ 1-oxidoreductase, EC 1.1.1.21, 1.1.1.139
   NAD + L-Lyxitol ⇌ H+ + NADH + beta-L-Arabinose  (cytosol)
   Genes: sp_O32210_O32210 or sp_O34678_O34678

23. L-Arabitol:NADP+ 1-oxidoreductase, EC 1.1.1.21, 1.1.1.139
   NADP + L-Lyxitol ⇌ H+ + NADPH + beta-L-Arabinose  (cytosol)
   Genes: sp_O32210_O32210 or sp_O34678_O34678

24. L-Arabitol:NAD+ 1-oxidoreductase, EC 1.1.1.21, 1.1.1.139
   NAD + L-Lyxitol ⇌ H+ + NADH + alpha-L-Arabinose  (cytosol)
   Genes: sp_O32210_O32210 or sp_O34678_O34678

25. L-Arabitol:NADP+ 1-oxidoreductase, EC 1.1.1.21, 1.1.1.139
   NADP + L-Lyxitol ⇌ H+ + NADPH + alpha-L-Arabinose  (cytosol)
   Genes: sp_O32210_O32210 or sp_O34678_O34678

26. Propane-1,2-diol:NAD+ 1-oxidoreductase, EC 1.1.1.55
   NADP + (2S)-propane-1,2-diol ⇌ H+ + NADPH + L-Lactaldehyde  (cytosol)
   Genes: sp_C0SPA5_C0SPA5 or sp_O32210_O32210 or sp_O34678_O34678

27. Propane-1,2-diol:NAD+ 1-oxidoreductase, EC 1.1.1.21, 1.1.1.139
   NADP + (R)-1,2-Propanediol ⇌ H+ + NADPH + D-Lactaldehyde  (cytosol)
   Genes: sp_O32210_O32210 or sp_O34678_O34678

Genes: sp_C0SPA5_C0SPA5, sp_O32210_O32210, sp_O34678_O34678, sp_P71017_P71017, sp_P94524_P94524

Subsystem: D-arabinose degradation V